filtered-Reactions.tbl (DriesClose/Validation-PaRMMoSaHN): streptorubin B biosynthesis
Organism: an organism or community that the file does not name
34 reactions and 5 genes.

1. Butyryl-[acyl-carrier protein]:malonyl-CoA C-acyltransferase(decarboxylating, oxoacyl- and enoyl-reducing) (rxn05322_c0), EC 1.3.1.9
   H+ + NADH + But-2-enoyl-[acyl-carrier protein] → NAD + Butyryl-ACP  (cytosol)
   Genes: HFBJIN_05815 or HFBJIN_05820

2. butyryl-[acyl-carrier protein]:malonyl-[acyl-carrier-protein] C-acyltransferase (decarboxylating) (rxn05346_c0), EC 2.3.1.179, 2.3.1.41
   H+ + Butyryl-ACP + Malonyl-acyl-carrierprotein- → CO2 + 3-Oxohexanoyl-[acp] + ACP  (cytosol)
   Genes: HFBJIN_05810 or HFBJIN_05820 or HFBJIN_05830 or HFBJIN_20365

3. acetyl-CoA:[acyl-carrier-protein] S-acetyltransferase (rxn05349_c0), EC 2.3.1.180
   Acetyl-CoA + ACP ⇌ CoA + Acetyl-ACP  (cytosol)
   Genes: HFBJIN_05810 or HFBJIN_05820

4. Acyl-[acyl-carrier-protein]:malonyl-[acyl-carrier-protein] C-acyltransferase (decarboxylating) (rxn05347_c0), EC 2.3.1.179, 2.3.1.41
   H+ + Malonyl-acyl-carrierprotein- + Acetyl-ACP → CO2 + Acetoacetyl-ACP + ACP  (cytosol)
   Genes: HFBJIN_05810 or HFBJIN_05820 or HFBJIN_05830 or HFBJIN_20365

5. Tetradecanoyl-[acyl-carrier protein]:malonyl-CoA C-acyltransferase(decarboxylating, oxoacyl- and enoyl-reducing) (rxn05323_c0), EC 1.3.1.9
   H+ + NADH + (2E)-Tetradecenoyl-[acp] → NAD + Myristoyl-ACP  (cytosol)
   Genes: HFBJIN_05815 or HFBJIN_05820

6. Tetradecanoyl-[acyl-carrier protein]:malonyl-[acyl-carrier-protein] C-acyltransferase (decarboxylating) (rxn05344_c0), EC 2.3.1.179, 2.3.1.41
   H+ + Myristoyl-ACP + Malonyl-acyl-carrierprotein- → CO2 + 3-oxohexadecanoyl-acp + ACP  (cytosol)
   Genes: HFBJIN_05810 or HFBJIN_05820 or HFBJIN_05830 or HFBJIN_20365

7. Dodecanoyl-[acyl-carrier protein]:malonyl-CoA C-acyltransferase(decarboxylating, oxoacyl- and enoyl-reducing) (rxn05324_c0), EC 1.3.1.9
   H+ + NADH + (2E)-Dodecenoyl-[acp] → NAD + Dodecanoyl-ACP  (cytosol)
   Genes: HFBJIN_05815 or HFBJIN_05820

8. dodecanoyl-[acyl-carrier-protein]:malonyl-[acyl-carrier-protein] C-acyltransferase (decarboxylating) (rxn05345_c0), EC 2.3.1.179, 2.3.1.41
   H+ + Dodecanoyl-ACP + Malonyl-acyl-carrierprotein- → CO2 + 3-oxotetradecanoyl-acp + ACP  (cytosol)
   Genes: HFBJIN_05810 or HFBJIN_05820 or HFBJIN_05830 or HFBJIN_20365

9. Octanoyl-[acyl-carrier protein]:malonyl-CoA C-acyltransferase(decarboxylating, oxoacyl- and enoyl-reducing) (rxn05325_c0), EC 1.3.1.9
   H+ + NADH + (2E)-Octenoyl-[acp] → NAD + Octanoyl-ACP  (cytosol)
   Genes: HFBJIN_05815 or HFBJIN_05820

10. Octanoyl-[acyl-carrier protein]:malonyl-[acyl-carrier-protein] C-acyltransferase (decarboxylating) (rxn05343_c0), EC 2.3.1.179, 2.3.1.41
   H+ + Octanoyl-ACP + Malonyl-acyl-carrierprotein- → CO2 + 3-oxodecanoyl-acp + ACP  (cytosol)
   Genes: HFBJIN_05810 or HFBJIN_05820 or HFBJIN_05830 or HFBJIN_20365

11. Hexanoyl-[acyl-carrier protein]:malonyl-CoA C-acyltransferase(decarboxylating, oxoacyl- and enoyl-reducing) (rxn05326_c0), EC 1.3.1.9
   H+ + NADH + (2E)-Hexenoyl-[acp] → NAD + Hexanoyl-ACP  (cytosol)
   Genes: HFBJIN_05815 or HFBJIN_05820

12. hexanoyl-[acyl-carrier protein]:malonyl-[acyl-carrier-protein] C-acyltransferase (decarboxylating) (rxn05350_c0), EC 2.3.1.179, 2.3.1.41
   H+ + Hexanoyl-ACP + Malonyl-acyl-carrierprotein- → CO2 + 3-oxooctanoyl-acp + ACP  (cytosol)
   Genes: HFBJIN_05810 or HFBJIN_05820 or HFBJIN_05830 or HFBJIN_20365

13. Decanoyl-[acyl-carrier protein]:malonyl-CoA C-acyltransferase(decarboxylating, oxoacyl- and enoyl-reducing) (rxn05327_c0), EC 1.3.1.9
   H+ + NADH + (2E)-Decenoyl-[acp] → NAD + Decanoyl-ACP  (cytosol)
   Genes: HFBJIN_05815 or HFBJIN_05820

14. Decanoyl-[acyl-carrier protein]:malonyl-[acyl-carrier-protein] C-acyltransferase (decarboxylating) (rxn05348_c0), EC 2.3.1.179, 2.3.1.41
   H+ + Decanoyl-ACP + Malonyl-acyl-carrierprotein- → CO2 + 3-oxododecanoyl-acp + ACP  (cytosol)
   Genes: HFBJIN_05810 or HFBJIN_05820 or HFBJIN_05830 or HFBJIN_20365

15. Hexadecanoyl-[acyl-carrier protein]:malonyl-CoA C-acyltransferase(decarboxylating, oxoacyl- and enoyl-reducing) (rxn05328_c0), EC 1.3.1.9
   H+ + NADH + (2E)-Hexadecenoyl-[acp] → NAD + hexadecanoyl-acp  (cytosol)
   Genes: HFBJIN_05815 or HFBJIN_05820

16. acyl-[acyl-carrier-protein]:NAD+ oxidoreductase (rxn05994_c0), EC 1.3.1.9
   H+ + NADH + trans-2,3-Dehydroacyl-[acyl-carrier protein] → NAD + Acyl-[acyl-carrier protein]  (cytosol)
   Genes: HFBJIN_05815

17. rxn07579 (rxn07579_c0), EC 1.3.1.9
   H+ + NADH + (2E)-Octadecenoyl-[acp] → NAD + Stearoyl-[acyl-carrier protein]  (cytosol)
   Genes: HFBJIN_05815

18. 3-oxoacyl-[acyl-carrier-protein] synthase (n-C12:1) (rxn07997_c0), EC 2.3.1.179, 2.3.1.41
   H+ + Malonyl-acyl-carrierprotein- + cis-dec-3-enoyl-[acyl-carrier protein] → CO2 + ACP + 3-oxo-cis-dodec-5-enoyl-[acyl-carrier protein]  (cytosol)
   Genes: HFBJIN_05830 or HFBJIN_20365

19. enoyl-[acyl-carrier-protein] reductase (NADH) (n-C12:1) (rxn08386_c0), EC 1.3.1.9
   H+ + NADH + trans-3-cis-5-dodecenoyl-[acyl-carrier protein] ⇌ NAD + cis-dodec-5-enoyl-[acyl-carrier protein]  (cytosol)
   Genes: HFBJIN_05815

20. 3-oxoacyl-[acyl-carrier-protein] synthase (n-C14:1) (rxn07998_c0), EC 2.3.1.179, 2.3.1.41
   H+ + Malonyl-acyl-carrierprotein- + cis-dodec-5-enoyl-[acyl-carrier protein] → CO2 + ACP + 3-oxo-cis-myristol-7-eoyl-[acyl-carrier protein]  (cytosol)
   Genes: HFBJIN_05830 or HFBJIN_20365

21. enoyl-[acyl-carrier-protein] reductase (NADH) (n-C14:1) (rxn08390_c0), EC 1.3.1.9
   H+ + NADH + trans-3-cis-7-myristoleoyl-[acyl-carrier protein] ⇌ NAD + Tetradecenoyl-ACP  (cytosol)
   Genes: HFBJIN_05815

22. 3-oxoacyl-[acyl-carrier-protein] synthase (n-C16:1) (rxn08000_c0), EC 2.3.1.179, 2.3.1.41
   H+ + Malonyl-acyl-carrierprotein- + Tetradecenoyl-ACP → CO2 + ACP + 3-oxo-cis-palm-9-eoyl-[acyl-carrier protein]  (cytosol)
   Genes: HFBJIN_05830 or HFBJIN_20365

23. trans hexadecenoyl-[acp] reductase (rxn08392_c0), EC 1.3.1.9
   H+ + NADH + (2E)-Hexadecenoyl-[acp] → NAD + Palmitoyl-ACP  (cytosol)
   Genes: HFBJIN_05815

24. 3-oxoacyl-[acyl-carrier-protein] synthase (n-C18:0) (rxn08001_c0), EC 2.3.1.179, 2.3.1.41
   H+ + Malonyl-acyl-carrierprotein- + Palmitoyl-ACP → CO2 + ACP + 3-Oxooctadecanoyl-[acyl-carrier protein]  (cytosol)
   Genes: HFBJIN_05830 or HFBJIN_20365

25. enoyl-[acyl-carrier-protein] reductase (NADH) (n-C16:1) (rxn08394_c0), EC 1.3.1.9
   H+ + NADH + trans-3-cis-9-palmitoleoyl-[acyl-carrier protein] ⇌ NAD + Hexadecenoyl-ACP  (cytosol)
   Genes: HFBJIN_05815

26. 3-oxoacyl-[acyl-carrier-protein] synthase (n-C18:1) (rxn08002_c0), EC 2.3.1.179, 2.3.1.41
   H+ + Malonyl-acyl-carrierprotein- + Hexadecenoyl-ACP → CO2 + ACP + 3-oxo-cis-vacc-11-enoyl-[acyl-carrier protein]  (cytosol)
   Genes: HFBJIN_05830 or HFBJIN_20365

27. enoyl-[acyl-carrier-protein] reductase (NADH) (n-C18:1) (rxn08398_c0), EC 1.3.1.9
   H+ + NADH + trans-3-cis-11-vacceoyl-[acyl-carrier protein] ⇌ NAD + Octadecenoyl-ACP  (cytosol)
   Genes: HFBJIN_05815

28. beta-ketoacyl-ACP synthase (2) (rxn08766_c0), EC 2.3.1.180
   H+ + Acetyl-CoA + Malonyl-acyl-carrierprotein- → CO2 + CoA + Acetoacetyl-ACP  (cytosol)
   Genes: HFBJIN_05810

29. b-ketoacyl synthetase (Iso-C14:0) (rxn13667_c0), EC 2.3.1.179, 2.3.1.41
   12 H+ + 8 NADPH + 4 Malonyl-acyl-carrierprotein- + Iso-C6:0 ACP → 4 H2O + 4 CO2 + 8 NADP + 4 ACP + Iso-C14:0 ACP  (cytosol)
   Genes: HFBJIN_05830 or HFBJIN_20365

30. b-ketoacyl synthetase (Iso-C15:0) (rxn13668_c0), EC 2.3.1.179, 2.3.1.41
   12 H+ + 8 NADPH + 4 Malonyl-acyl-carrierprotein- + Iso-C7:0 ACP → 4 H2O + 4 CO2 + 8 NADP + 4 ACP + iso-C15:0 ACP  (cytosol)
   Genes: HFBJIN_05830 or HFBJIN_20365

31. b-ketoacyl synthetase (C15:0) (rxn13669_c0), EC 2.3.1.179, 2.3.1.41
   15 H+ + 10 NADPH + 5 Malonyl-acyl-carrierprotein- + Fatty Acid (n-C5:0 ACP) → 5 H2O + 5 CO2 + 10 NADP + 5 ACP + pentadecanoyl-ACP (n-C15:0ACP)  (cytosol)
   Genes: HFBJIN_05830 or HFBJIN_20365

32. b-ketoacyl synthetase (Iso-C16:0) (rxn13671_c0), EC 2.3.1.179, 2.3.1.41
   15 H+ + 10 NADPH + 5 Malonyl-acyl-carrierprotein- + Iso-C6:0 ACP → 5 H2O + 5 CO2 + 10 NADP + 5 ACP + Iso-C16:0 ACP  (cytosol)
   Genes: HFBJIN_05830 or HFBJIN_20365

33. b-ketoacyl synthetase (C17:0) (rxn13673_c0), EC 2.3.1.179, 2.3.1.41
   18 H+ + 12 NADPH + 6 Malonyl-acyl-carrierprotein- + Fatty Acid (n-C5:0 ACP) → 6 H2O + 6 CO2 + 12 NADP + 6 ACP + heptadecanoyl-ACP (n-C17:0ACP)  (cytosol)
   Genes: HFBJIN_05830 or HFBJIN_20365

34. MALONYL-ACPDECARBOX-RXN (rxn27984_c0), EC 2.3.1.179, 2.3.1.41
   H+ + Malonyl-acyl-carrierprotein- → CO2 + Acetyl-ACP  (cytosol)
   Genes: HFBJIN_05830 or HFBJIN_20365